155615.5 (emmamglass/PATHGENN): Phenylalanine metabolism
Organism: Fusobacterium nucleatum
10 reactions and 14 genes.
The model file names no subsystems; reactions are grouped by the subsystem or pathway that their identifiers have in BiGG, VMH, KEGG or MetaCyc, so a group may be only a fragment of its pathway.
Identifiers like elr:ECO55CA74_22900 are KEGG genes, often of other species, which seem to stand in for this genome's matching genes.

reaction | equation | compartment | EC | gene rule | PMID
rxn01037_c: N-Benzoylglycine amidohydrolase | Hippurate + H2O <=> Glycine + Benzoate | cytosol | 3.5.1.32 | elr:ECO55CA74_22900 or lap:ACP90_08685 or avi:Avi_4372 | -
rxn38254_c: Phenylalanine Transaminase | L-Glutamate + Phenylpyruvate <=> 2-Oxoglutarate + L-Phenylalanine | cytosol | 2.6.1.1, 2.6.1.5, 2.6.1.57 | fnc:HMPREF0946_00904 or fnt:HMPREF0405_00639 | -
rxn32389_c: 2-phenylacetamide amidohydrolase | 2-Phenylacetamide + H2O + H+ <=> PACT + NH3 | cytosol | 3.5.1.4 | vei:Veis_0353 or lagg:B0E33_10030 | -
rxn30045_c: Phenylacetate-Coa Ligase | ATP + CoA + PACT => Phenylacetyl-CoA + PPi + AMP + 2 H+ | cytosol | 6.2.1.30 | dov:DSCO28_35770 or dba:Dbac_1405 or hau:Haur_0374 | -
rxn04598_c: trans-Cinnamate,NADH:oxygen oxidoreductase (2,3-hydroxylating) | (E)-Cinnamate + NADH + O2 + H+ => cis-3-(3-Carboxyethenyl)-3,5-cyclohexadiene-1,2-diol + NAD | cytosol | 1.14.12.19 | aman:B6F84_00775 | -
rxn04597_c: 3-phenylpropanoate,NADH:oxygen oxidoreductase (2,3-hydroxylating) | Phenylpropanoate + NADH + O2 + H+ => cis-3-(3-carboxyethyl)-3,5-cyclohexadiene-1,2-diol + NAD | cytosol | 1.14.12.19 | aman:B6F84_00775 | -
rxn33688_c: Caffeoyl-CoA O-methyltransferase | Caffeoyl-CoA + S-Adenosyl-L-methionine <=> Feruloyl-CoA + S-Adenosyl-homocysteine + H+ | cytosol | 2.1.1.104 | fnu:FN0314 | -
rxn04604_c: 2-hydroxy-6-ketononotrienedioate hydrolase | 2-Hydroxy-6-ketononatrienedioate + H2O => Oxopent-4-enoate + H+ + Fumarate | cytosol | 3.7.1.-, 3.7.1.14 | este:HNV03_09340 | -
rxn01895_c: 2-Hydroxy-6-Oxonona-2,4-Diene-1,9-Dioate Succinylhydrolase | 2-Hydroxy-6-oxonona-2,4-diene-1,9-dioate + H2O => Succinate + H+ + Oxopent-4-enoate | cytosol | 3.7.1.-, 3.7.1.14 | este:HNV03_09340 | -
rxn37809_c: 3-Hydroxyadipyl-Coa Dehydrogenase | (3S)-3-Hydroxyadipyl-CoA + NAD <=> 3-Oxoadipyl-CoA + NADH + H+ | cytosol | 1.1.1.157, 1.1.1.35 | fnc:HMPREF0946_00481 | -